One subsystem of BiGGr 511145_185, a genome-scale metabolic model of Escherichia coli str. K-12 substr. MG1655 (genome 511145.185): 9 reactions and 10 genes.
The model file names no subsystems; reactions are grouped by the subsystem or pathway that their identifiers have in BiGG, VMH, KEGG or MetaCyc, so a group may be only a fragment of its pathway.

1. methylglyoxal synthase, EC 4.2.3.3
   glycerone phosphate(2-) -> methylglyoxal + phosphate  (cytosol)
   Genes: HJCJAKPC_02577
   Rhea 17937

2. lactoylglutathione lyase, EC 4.4.1.5
   glutathionate(1-) + methylglyoxal -> (R)-S-lactoylglutathionate(1-)  (cytosol)
   Genes: HJCJAKPC_01888
   Rhea 19069

3. hydroxyacylglutathione hydrolase, EC 3.1.2.6
   H2O + (R)-S-lactoylglutathionate(1-) -> glutathionate(1-) + hydron + (R)-lactate  (cytosol)
   Genes: HJCJAKPC_03333
   Rhea 25245

4. aldose reductase (methylglyoxal), EC 1.1.1, 1.1.1.-
   hydron + methylglyoxal + NADPH(4-) -> hydroxyacetone + NADP(3-)  (cytosol)
   Genes: HJCJAKPC_00527 or HJCJAKPC_03338 or HJCJAKPC_01756 or HJCJAKPC_00536
   Rhea 27986

5. L-Lactaldehyde:NADP+ 1-oxidoreductase, EC 1.1.1.283, 1.2.1.49
   hydron + methylglyoxal + NADPH(4-) -> (S)-lactaldehyde + NADP(3-)  (cytosol)
   Rhea 21748

6. D-Lactaldehyde:NAD+ 1-oxidoreductase, EC 1.1.1.78, 1.1.1.79
   hydron + methylglyoxal + NADH(2-) -> (R)-lactaldehyde + NAD(1-)  (cytosol)
   Genes: HJCJAKPC_04010
   Rhea 24528

7. aldose reductase (methylglyoxal) (nadh)
   hydron + methylglyoxal + NADH(2-) -> hydroxyacetone + NAD(1-)  (cytosol)
   Genes: HJCJAKPC_01766
   Rhea 35615

8. glyoxalase III, EC 4.2.1.130
   H2O + methylglyoxal -> hydron + (R)-lactate  (cytosol)
   Genes: HJCJAKPC_01576
   Rhea 27754

9. Aminoacetone:oxygen oxidoreductase(deaminating)(flavin-containing), EC 1.4.3.21, 1.4.3.4, 1.4.3.6
   ammonioacetone + H2O + dioxygen -> hydrogen peroxide + methylglyoxal + ammonium  (cytosol)
   Rhea 28186

Genes: HJCJAKPC_02577, HJCJAKPC_01888, HJCJAKPC_01576, HJCJAKPC_03333, HJCJAKPC_00527, HJCJAKPC_03338, HJCJAKPC_01756, HJCJAKPC_00536, HJCJAKPC_04010, HJCJAKPC_01766

Subsystem: Methylglyoxal Metabolism